Amino acids and related molecules in an organism or community that the file does not name
Subsystem of SRR9205618.asm1 (Gibbons-Lab/2021_microbiome_course_data), a genome-scale metabolic model of an organism or community that the file does not name. It holds 13 reactions and 12 genes.
The model file names no subsystems; reactions are grouped by the subsystem or pathway that their identifiers have in BiGG, VMH, KEGG or MetaCyc, so a group may be only a fragment of its pathway.

reaction | equation | compartment | EC | gene rule | PMID
Dihydroxy acid dehydratase  2 3 dihydroxy 3 methylpentanoate | (R)-2,3-Dihydroxy-3-methylpentanoate => R 2 Oxo 3 methylpentanoate + H2O | cytosol | - | k141_28_32 | -
Isoleucine dehydrogenase | H2O + L-Isoleucine + NAD+ <=> R 2 Oxo 3 methylpentanoate + H+ + NADH + Ammonium | cytosol | 1.4.1.20, 1.4.1.9 | - | -
Imidazole glycerol 3 phosphate synthase | L-Glutamine + 5-[(5-phospho-1-deoxyribulos-1-ylamino)methylideneamino]-1-(5-phosphoribosyl)imidazole-4-carboxamide => 5-Amino-1-(5-Phospho-D-ribosyl)imidazole-4-carboxamide + D-erythro-1-(Imidazol-4-yl)glycerol 3-phosphate + L-Glutamate + H+ | cytosol | 2.4.2.-, 4.1.3.- | k141_36_34 or (k141_36_32 and k141_36_34) | -
Imidazoleglycerol phosphate dehydratase | D-erythro-1-(Imidazol-4-yl)glycerol 3-phosphate => H2O + 3-(Imidazol-4-yl)-2-oxopropyl phosphate | cytosol | 4.2.1.19 | k141_36_31 | -
Histidinol phosphate transaminase | L-Glutamate + 3-(Imidazol-4-yl)-2-oxopropyl phosphate <=> 2-Oxoglutarate + L-Histidinol phosphate | cytosol | 2.6.1.9 | k141_36_30 | -
Ornithine transaminase | 2-Oxoglutarate + L Ornithine => L-Glutamate 5-semialdehyde + L-Glutamate | cytosol | 2.6.1.13 | k141_40_142 | -
Imidazolonepropionase | 4-Imidazolone-5-propanoate + H2O => N-Formimidoyl-L-glutamate | cytosol | 3.5.2.7 | k141_33_16 | -
Ornithine carbamoyltransferase | Carbamoyl phosphate + L Ornithine <=> L-Citrulline + H+ + Phosphate | cytosol | 2.1.3.3 | k141_0_189 | -
Phosphoribosyl AMP cyclohydrolase | H2O + 1-(5-Phosphoribosyl)-AMP => 1-(5-Phosphoribosyl)-5-[(5-phosphoribosylamino)methylideneamino]imidazole-4-carboxamide | cytosol | 3.5.4.19 | k141_36_35 | -
Tryptophanase  L cysteine | L-Cysteine + H2O => Hydrogen sulfide + Ammonium + Pyruvate | cytosol | 4.4.1.1, 4.4.1.28, 4.4.1.8 | k141_64_125 | -
2 keto 4 methylthiobutyrate transamination | 2-keto-4-methylthiobutyrate + L-Aspartate => L-Methionine + Oxaloacetate | cytosol | - | k141_33_40 | -
L methionine S oxide reductase  H2O2 | Hydrogen peroxide + L-Methionine => H2O + L Methionine S oxide | cytosol | - | k141_33_17 | -
L methionine S oxide reductase  trdrd | L Methionine S oxide + Reduced thioredoxin => H2O + L-Methionine + Oxidized thioredoxin | cytosol | 1.8.4.13, 1.8.4.14 | k141_33_17 | -

Genes: k141_28_32, k141_36_30, k141_36_34, k141_36_32, k141_36_31, k141_33_16, k141_33_17, k141_0_189, k141_40_142, k141_36_35, k141_64_125, k141_33_40